One subsystem of AGORA2 Salmonella enterica subsp enterica serovar Typhi str CR0044, a genome-scale metabolic model of Salmonella enterica subsp enterica serovar Typhi str CR0044, version 2.01: 26 reactions and 45 genes.

1. arabinose-5-phosphate isomerase, EC 5.3.1.13
   D-ribulose 5-phosphate(2-) <=> D-Arabinose 5-phosphate  (cytosol)
   Genes: Y3Y_RS0102610 or (Y3Y_RS0118465 or Y3Y_RS25675)
   MetaNetX MNXR300

2. altronate hydrolase, EC 4.2.1.7
   D-Altronate => 2-Dehydro-3-deoxy-D-gluconate + H2O  (cytosol)
   Genes: Y3Y_RS0111135
   MetaNetX MNXR686

3. 2-dehydro-3-deoxygluconokinase, EC 2.7.1.178, 2.7.1.45
   2-Dehydro-3-deoxy-D-gluconate + ATP => 2-Dehydro-3-deoxy-D-gluconate 6-phosphate + ADP + H+  (cytosol)
   Genes: Y3Y_RS0118690

4. 2-deoxy-D-gluconate 3-dehydrogenase
   2-Dehydro-3-deoxy-D-gluconate + NAD+ <=> 2,5-Diketo-3-deoxy-D-gluconate + H+ + NADH  (cytosol)
   Genes: WP_000602495.1 or Y3Y_RS0118470

5. L-arabinose isomerase, EC 5.3.1.4
   L-arabinose <=> L-Ribulose  (cytosol)
   Genes: (WP_000151698.1 or Y3Y_RS0106415) or (Y3Y_RS0109675 or Y3Y_RS0120985 or WP_001170614.1 or Y3Y_RS0117890)
   MetaNetX MNXR5440

6. 2-deoxy-D-gluconate 3-dehydrogenase
   2-Deoxy-D-gluconate + NAD+ <=> 3-Dehydro-2-deoxy-D-gluconate + H+ + NADH  (cytosol)
   Genes: WP_000602495.1 or Y3Y_RS0118470

7. L-Galactono-1,4-lactone:oxygen 3-oxidoreductase
   L-Galactono-1,4-lactone + O2 <=> L-ascorbate + Hydrogen peroxide + H+  (cytosol)
   Genes: WP_000853982.1

8. D-Galactono-1,4-lactone hydroxyacylhydrolase
   gamma-D-Galactonolactone + H2O <=> D-Galactonate + H+  (cytosol)
   Genes: WP_000560526.1

9. ATP:D-galacturonate 1-phosphotransferase
   ATP + D-Galacturonate <=> ADP + D-Galacturonate 1-phosphate  (cytosol)
   Genes: WP_000132082.1

10. glucuronate isomerase (D-glucuronate), EC 5.3.1.12
   D-glucuronate <=> D-Fructuronate  (cytosol)
   Genes: Y3Y_RS0111895 or WP_000190176.1
   MetaNetX MNXR2849

11. Mannonate oxidoreductase, EC 1.1.1.57
   D-Mannonate + NAD+ <=> D-Fructuronate + H+ + NADH  (cytosol)
   Genes: Y3Y_RS0111890 or WP_000437132.1
   MetaNetX MNXR3421

12. glucuronate isomerase (D-galacturonate), EC 5.3.1.12
   D-Galacturonate <=> D-Tagaturonate  (cytosol)
   Genes: Y3Y_RS0111895 or WP_000190176.1
   MetaNetX MNXR84894

13. 3-keto-L-gulonate 6-phosphate decarboxylase, EC 4.1.1.85
   3-keto-L-gulonate-6-phosphate + H+ => CO2 + L-Xylulose 5-phosphate  (cytosol)
   Genes: Y3Y_RS0100745
   MetaNetX MNXR3177

14. L-ribulose-5-phosphate 3-epimerase, EC 5.1.3.22, 5.-.-.-
   L-Ribulose 5-phosphate <=> L-Xylulose 5-phosphate  (cytosol)
   Genes: 1176488.3.159_37.peg or 1176488.3.3779_38.peg
   MetaNetX MNXR5347

15. lacaldehyde reductase (R-propane-1,2-diol forming), EC 1.1.1.77
   H+ + (R)-lactaldehyde + NADH <=> (R)-propane-1,2-diol + NAD+  (cytosol)
   Genes: WP_000013573.1 or WP_000009255.1 or Y3Y_RS0112750
   MetaNetX MNXR30684

16. Lacaldehyde reductase (R-propane-1,2-diol forming), NADPH, EC 1.1.1.21
   H+ + (R)-lactaldehyde + NADPH <=> (R)-propane-1,2-diol + NADP+  (cytosol)
   Genes: Y3Y_RS0109510
   MetaNetX MNXR15079

17. D-mannonate hydrolyase, EC 4.2.1.8
   D-Mannonate => 2-Dehydro-3-deoxy-D-gluconate + H2O  (cytosol)
   Genes: WP_000815487.1 or Y3Y_RS0111885
   MetaNetX MNXR3617

18. ATP:D-ribulose-5-phosphate 1-phosphotransferase, EC 2.7.1.19
   ATP + D-ribulose 5-phosphate(2-) <=> ADP + H+ + D-Ribulose 1,5-bisphosphate  (cytosol)
   Genes: WP_001274690.1 or Y3Y_RS0123130
   MetaNetX MNXR8268

19. L-ribulose-phosphate 4-epimerase, EC 5.1.3.4
   L-Ribulose 5-phosphate <=> D-xylulose 5-phosphate(2-)  (cytosol)
   Genes: Y3Y_RS0106410 or WP_000888641.1 or WP_000893174.1
   MetaNetX MNXR4588

20. Rhamnulokinase, EC 2.7.1.5
   ATP + L-xylulose <=> ADP + H+ + L-Xylulose 1-phosphate  (cytosol)
   Genes: Y3Y_RS0108765 or WP_000143961.1
   MetaNetX MNXR73818

21. UDP galactose:undecaprenyl-phosphate galactose phosphotransferase
   Undecaprenyl phosphate + UDP-D-galactose(2-) <=> alpha-D-Galactosyl-diphosphoundecaprenol + UMP  (cytosol)
   Genes: Y3Y_RS0109665

22. UDP-glucose 4,6-hydro-lyase (UDP-4-dehydro-6-deoxy-D-glucose-forming)
   UDPglucose <=> H2O + UDP-4-dehydro-6-deoxy-D-glucose  (cytosol)
   Genes: WP_000815487.1 or Y3Y_RS0111885

23. UDPglucoseNAD+ oxidoreductase, EC 1.1.1.22
   H2O + 2 NAD+ + UDPglucose <=> 3 H+ + 2 NADH + UDP-D-glucuronate  (cytosol)
   Genes: Y3Y_RS0115485 or Y3Y_RS0109655 or WP_000704814.1
   MetaNetX MNXR70030

24. xylose isomerase, EC 5.3.1.5
   aldehydo-D-xylose <=> D-xylulose  (cytosol)
   Genes: (WP_001149568.1 or Y3Y_RS0111215) or (Y3Y_RS0109945 or WP_000790033.1)
   MetaNetX MNXR93714

25. 3-Dehydro-L-gulonate:NAD+ 2-oxidoreductase, EC 1.1.1.130
   3-dehydro-L-gulonate + NADP+ <=> (4R,5S)-4,5,6-trihydroxy-2,3-dioxohexanoate + H+ + NADPH  (cytosol)
   Genes: Y3Y_RS0111175 or Y3Y_RS0111175
   MetaNetX MNXR5409

26. 2,3 dioxo-L-gulonate reductase, EC 1.1.1.-
   (4R,5S)-4,5,6-trihydroxy-2,3-dioxohexanoate + H+ + NADH => 3-dehydro-L-gulonate + NAD+  (cytosol)
   Genes: Y3Y_RS0111175 or Y3Y_RS0111175
   MetaNetX MNXR1722

Genes: Y3Y_RS0111175, Y3Y_RS0102610, Y3Y_RS0118465, Y3Y_RS25675, Y3Y_RS0111135, WP_000151698.1, Y3Y_RS0106415, Y3Y_RS0109675, Y3Y_RS0120985, WP_001170614.1, Y3Y_RS0117890, Y3Y_RS0118690, WP_000602495.1, Y3Y_RS0118470, WP_000853982.1, WP_000560526.1, WP_000132082.1, Y3Y_RS0111895, WP_000190176.1, Y3Y_RS0100745, WP_000013573.1, WP_000009255.1, Y3Y_RS0112750, Y3Y_RS0109510, Y3Y_RS0111890, WP_000437132.1, WP_000815487.1, Y3Y_RS0111885, WP_001274690.1, Y3Y_RS0123130, 1176488.3.159_37.peg, 1176488.3.3779_38.peg, Y3Y_RS0106410, WP_000888641.1, WP_000893174.1, Y3Y_RS0108765, WP_000143961.1, Y3Y_RS0109665, Y3Y_RS0115485, Y3Y_RS0109655, WP_000704814.1, WP_001149568.1, Y3Y_RS0111215, Y3Y_RS0109945, WP_000790033.1

Subsystem: Pentose and glucuronate interconversions